84030.0 (lanl/friendlyNets): Starch and sucrose metabolism
Organism: Lacrimispora saccharolytica
14 reactions and 20 genes.
The model file names no subsystems; reactions are grouped by the subsystem or pathway that their identifiers have in BiGG, VMH, KEGG or MetaCyc, so a group may be only a fragment of its pathway.

reaction | equation | compartment | EC | gene rule | PMID
alpha,alpha-Trehalose:orthophosphate beta-D-glucosyltransferase | TRHL + Phosphate <-> beta-D-Glucose 1-phosphate + D-Glucose | cytosol | 2.4.1.64 | QRV21887.1 and QRV21887.1 | -
Amylomaltase (maltotetraose) | Maltose + Maltotetraose <-> D-Glucose + Maltopentaose | cytosol | 2.4.1.25, 2.4.1.8, 3.2.1.20 | QRV19511.1 | -
Maltose:phosphate 1-beta-D-glucosyltransferase | Phosphate + Maltose <-> D-Glucose + beta-D-Glucose 1-phosphate | cytosol | 2.4.1.8 | QRV18214.1 or QRV20404.1 or QRV21887.1 | -
Amylomaltase (maltopentaose) | Maltose + Maltopentaose <-> Maltohexaose + D-Glucose | cytosol | 2.4.1.25, 2.4.1.8, 3.2.1.20 | QRV19511.1 | -
alpha,alpha-Trehalose-6-phosphate phosphoglucohydrolase | Trehalose 6-phosphate + H2O <-> D-glucose-6-phosphate + D-Glucose | cytosol | 3.2.1.122, 3.2.1.93 | QRV19974.1 | -
Amylomaltase (maltotriose) | Amylotriose + Maltose <-> D-Glucose + Maltotetraose | cytosol | 2.4.1.25, 2.4.1.8, 3.2.1.20 | QRV19511.1 | -
alpha,alpha-Trehalose glucohydrolase | H2O + TRHL <-> 2 D-Glucose | cytosol | 3.2.1.28 | QRV18358.1 | -
cellobiose:phosphate alpha-D-glucosyltransferase | Phosphate + CELB <-> D-Glucose + Glucose-1-phosphate | cytosol | 2.4.1.20 | QRV19530.1 | -
ATP:alpha-D-glucose-1-phosphate adenylyltransferase | ATP + Glucose-1-phosphate -> ADPglucose + PPi | cytosol | 2.7.7.27 | QRV19022.1 or QRV19023.1 | -
CTP:alpha-D-glucose-1-phosphate cytidylyltransferase | CTP + Glucose-1-phosphate -> PPi + CDP-glucose | cytosol | 2.7.7.33 | QRV18694.1 | -
sucrose:phosphate alpha-D-glucosyltransferase | Phosphate + Sucrose <-> D-Fructose + Glucose-1-phosphate | cytosol | 2.4.1.7 | QRV18604.1 | -
beta-D-Glucose 1-phosphate 1,6-phosphomutase | beta-D-Glucose 1-phosphate <-> beta-D-Glucose 6-phosphate | cytosol | 5.4.2.6 | QRV19074.1 | -
Maltose-6'-phosphate 6-phosphoglucohydrolase | H2O + maltose-6-phosphate -> D-Glucose + D-glucose-6-phosphate | cytosol | 3.2.1.122 | QRV21827.1 or QRV21341.1 or QRV19969.1 or QRV18260.1 | -
cellobiose glucohydrolase | CELB + H2O -> 2 D-Glucose | cytosol | 3.2.1.21, 3.2.1.74 | QRV19731.1 or QRV19534.1 or QRV20677.1 or QRV19322.1 | -